1,3-propanediol biosynthesis (engineered) in Eggerthella lenta DSM 2243
Subsystem of Generated by homology with MetaCyc database (JunGeng/Microbiota-D3), a genome-scale metabolic model of Eggerthella lenta DSM 2243. It holds 3 reactions and 3 genes.

1. fructose-bisphosphate aldolase;fructose-1,6-bisphosphate aldolase;D-fructose-1,6-bisphosphate D-glyceraldehyde-3-phosphate-lyase (glycerone-phosphate-forming);fructose bisphosphate aldolase;D-fructose 1,6-bisphosphate aldolase (F16ALDOLASE-RXN), EC 4.1.2.13
   beta-D-fructose 1,6-bisphosphate <-> glycerone phosphate + D-glyceraldehyde 3-phosphate  (system)
   Genes: LUA64_RS13935
   Rhea 14732; KEGG R01068

2. transport of D-glucose (RXN0-7077)
   ->
   Genes: WP_015760804.1

3. phosphohexose isomerase;phosphoglucose isomerase;glucose-6-phosphate isomerase;Glucose-6-phosphate isomerase;glucose 6-phosphate isomerase (PGLUCISOM-RXN), EC 5.3.1.9
   D-glucose-6-phosphate <-> beta-D-fructofuranose 6-phosphate  (system)
   Genes: LUA64_RS00705
   Rhea 11819; KEGG R00771